Alternate Carbon Metabolism in an organism or community that the file does not name
Subsystem of NP_bin_15_pep (JianfengLiu1/Biohydrogen_GEMs_iMeta), a genome-scale metabolic model of an organism or community that the file does not name. It holds 56 reactions and 42 genes.
The model file names no subsystems; reactions are grouped by the subsystem or pathway that their identifiers have in BiGG, VMH, KEGG or MetaCyc, so a group may be only a fragment of its pathway.

- 3-Hydroxypropanal + H+ + NADPH ⇌ 1,3-Propanediol + NADP+ in the cytosol. 1,3-propanediol dehydrogenase, encoded by NP_bin_15_GM001434.
- Methanol + NAD+ ⇌ Formaldehyde + H+ + NADH in the cytosol. Alcohol dehydrogenase (methanol) (EC 1.1.1.244), encoded by NP_bin_15_GM000812.
- D-Glyceraldehyde + H+ + NADH ⇌ Glycerol + NAD+ in the cytosol. Alcohol dehydrogenase (glycerol) (EC 1.1.1.21, 1.1.1.72), encoded by NP_bin_15_GM001066.
- ATP + Glycerol → ADP + Glycerol 3-phosphate + H+ in the cytosol. Glycerol kinase (EC 2.7.1.30), encoded by NP_bin_15_GM001245.
- Glycerol 3-phosphate + H2O → Glycerol + Phosphate in the cytosol. Glycerol-3-phosphatase (EC 3.1.3.2, 3.1.3.21), encoded by NP_bin_15_GM000445.
- N-Acetyl-D-mannosamine 6-phosphate ⇌ N-Acetyl-D-glucosamine 6-phosphate in the cytosol. N-acetylmannosamine 6-phosphate epimerase (EC 5.1.3.9), no gene assigned.
- N-Acetyl-D-glucosamine 6-phosphate + H2O → Acetate + D-Glucosamine 6-phosphate in the cytosol. N-acetylglucosamine-6-phosphate deacetylase (EC 3.5.1.25), encoded by NP_bin_15_GM001787.
- D-Glucosamine 6-phosphate + H2O → D-Fructose 6-phosphate + Ammonium in the cytosol. Glucosamine-6-phosphate deaminase (EC 3.5.99.6), encoded by NP_bin_15_GM001653.
- D-Fructose 6-phosphate + H2O → D-Fructose + Phosphate in the cytosol. D-fructose 6-phosphate phosphatase, encoded by NP_bin_15_GM000445.
- D-Glucose ⇌ D-Fructose in the cytosol. Xylose isomerase (EC 5.3.1.5), encoded by NP_bin_15_GM000869.
- L-Arabinose ⇌ L-Ribulose in the cytosol. L-arabinose isomerase (EC 5.3.1.4, 5.3.1.5), encoded by NP_bin_15_GM000667.
- ATP + L-Ribulose → ADP + H+ + L-Ribulose 5-phosphate in the cytosol. L-ribulokinase (L-ribulose) (EC 2.7.1.16), encoded by NP_bin_15_GM000668.
- L-Ribulose 5-phosphate ⇌ D-Xylulose 5-phosphate in the cytosol. L-ribulose-phosphate 4-epimerase (EC 5.1.3.4), encoded by NP_bin_15_GM000666.
- Cyclic diguanosine monophosphate + H2O → 5-Phosphoguanylyl(3->5)guanosine + H+ in the cytosol. 3,5-cyclic-nucleotide phosphodiesterase, encoded by NP_bin_15_GM000712 or NP_bin_15_GM000860 or NP_bin_15_GM001158.
- ATP + Deoxyribose → 2-Deoxy-D-ribose 5-phosphate + ADP + H+ in the cytosol. Deoxyribokinase (EC 2.7.1.15), no gene assigned.
- 2-Deoxy-D-ribose 5-phosphate → Acetaldehyde + Glyceraldehyde 3-phosphate in the cytosol. Deoxyribose-phosphate aldolase (EC 4.1.2.4), encoded by NP_bin_15_GM001081.
- Acetaldehyde + H2O + NADP+ → Acetate + 2 H+ + NADPH in the cytosol. Aldehyde dehydrogenase (acetaldehyde, NADP) (EC 1.2.1.-, 1.2.1.4, 1.2.1.5), encoded by NP_bin_15_GM001434.
- D-Tagatose 1,6-biphosphate ⇌ Dihydroxyacetone phosphate + Glyceraldehyde 3-phosphate in the cytosol. Tagatose-bisphosphate aldolase (EC 4.1.2.40), no gene assigned.
- Dihydroxyacetone phosphate + H2O → Dihydroxyacetone + Phosphate in the cytosol. Alkaline phosphatase (EC 3.1.3.1, 3.1.3.2), encoded by NP_bin_15_GM001348.
- Dihydroxyacetone + Phosphoenolpyruvate → Dihydroxyacetone phosphate + Pyruvate in the cytosol. Dihydroxyacetone phosphotransferase (EC 2.7.1.121), no gene assigned.
- 2-Deoxy-D-ribose 1-phosphate ⇌ 2-Deoxy-D-ribose 5-phosphate in the cytosol. Phosphopentomutase 2 (deoxyribose) (EC 5.4.2.7), encoded by NP_bin_15_GM001082.
- D-Fructose 1-phosphate + H2O → D-Fructose + Phosphate in the cytosol. D-fructose 1-phosphate phosphatase, encoded by NP_bin_15_GM000445.
- Glycolate + Menaquinone 8 → Glyoxylate + Menaquinol 8 in the cytosol. Glycolate oxidase, no gene assigned.
- D-Glucuronate ⇌ D-Fructuronate in the cytosol. Glucuronate isomerase (D-glucuronate) (EC 5.3.1.12), encoded by NP_bin_15_GM001188.
- D-Mannonate + NAD+ ⇌ D-Fructuronate + H+ + NADH in the cytosol. Mannonate oxidoreductase (EC 1.1.1.57), encoded by NP_bin_15_GM001201.
- H+ + Hydroxypyruvate + NADH → (R)-Glycerate + NAD+ in the cytosol. Hydroxypyruvate reductase (NADH) (EC 1.1.1.26, 1.1.1.29, 1.1.1.81), encoded by NP_bin_15_GM000441 or NP_bin_15_GM000889 or NP_bin_15_GM001216.
- H+ + Hydroxypyruvate + NADPH → (R)-Glycerate + NADP+ in the cytosol. Hydroxypyruvate reductase (NADPH) (EC 1.1.1.79, 1.1.1.81), encoded by NP_bin_15_GM001216.
- H2O + Lactose → D-Galactose + D-Glucose in the cytosol. B-galactosidase (EC 3.2.1.108, 3.2.1.23), encoded by NP_bin_15_GM000446 or NP_bin_15_GM001189.
- ATP + D-Galactose ⇌ ADP + Alpha-D-Galactose 1-phosphate + H+ in the cytosol. Galactokinase (EC 2.7.1.6), encoded by NP_bin_15_GM000762.
- H+ + (S)-Methylmalonyl-CoA → CO2 + Propanoyl-CoA in the cytosol. Methylmalonyl-CoA decarboxylase (EC 4.1.1.41, 4.1.1.9), no gene assigned.
- Phosphate + Propanoyl-CoA → CoA + Propanoyl phosphate in the cytosol. Phosphate acetyltransferase (EC 2.3.1.222, 2.3.1.8), no gene assigned.
- ADP + Propanoyl phosphate ⇌ ATP + Propionate (n-C3:0) in the cytosol. Propionate kinase (EC 2.7.2.15), encoded by NP_bin_15_GM000290.
- D-Mannonate → 2-Dehydro-3-deoxy-D-gluconate + H2O in the cytosol. D-mannonate hydrolyase (EC 4.2.1.8), encoded by NP_bin_15_GM001200.
- 2-Dehydro-3-deoxy-D-gluconate + ATP → 2-Dehydro-3-deoxy-D-gluconate 6-phosphate + ADP + H+ in the cytosol. 2-dehydro-3-deoxygluconokinase (EC 2.7.1.178, 2.7.1.45), encoded by NP_bin_15_GM001186.
- 2-Oxobutanoate + CoA → Formate + Propanoyl-CoA in the cytosol. 2-Oxobutanoate formate lyase (EC 2.3.1.54), encoded by NP_bin_15_GM000855 or NP_bin_15_GM000856 or (NP_bin_15_GM000855 and NP_bin_15_GM000856).
- ATP + D-Tagatose 6-phosphate → ADP + H+ + D-Tagatose 1,6-biphosphate in the cytosol. Phosphofructokinase (EC 2.7.1.11, 2.7.1.144, 2.7.1.56), encoded by NP_bin_15_GM001766.
- D-Mannose 1-phosphate ⇌ D-Mannose 6-phosphate in the cytosol. Phosphomannomutase (EC 5.4.2.8), encoded by NP_bin_15_GM001258.
- H2O + D-Mannose 6-phosphate → D-Mannose + Phosphate in the cytosol. Mannose 6-phosphate phosphatase, encoded by NP_bin_15_GM000445.
- Alpha-D-Ribose 1-phosphate ⇌ Alpha-D-Ribose 5-phosphate in the cytosol. Phosphopentomutase (EC 5.4.2.2, 5.4.2.7), encoded by NP_bin_15_GM001082.
- H2O + Alpha-D-Ribose 5-phosphate → Phosphate + D-Ribose in the cytosol. Ribose 5-phosphate phosphatase, encoded by NP_bin_15_GM000445.
- L-tartrate → H2O + Oxaloacetate in the cytosol. L(+)-tartrate dehydratase (EC 4.2.1.32), encoded by NP_bin_15_GM000708 or (NP_bin_15_GM000707 and NP_bin_15_GM000708).
- 2-Oxoglutarate + O2 + Taurine → Aminoacetaldehyde + CO2 + H+ + Sulfite + Succinate in the cytosol. Taurine dioxygenase (EC 1.14.11.17), no gene assigned.
- UDPglucose ⇌ UDPgalactose in the cytosol. UDPglucose 4-epimerase (EC 5.1.3.2), encoded by NP_bin_15_GM000619 or NP_bin_15_GM001380 or NP_bin_15_GM001694.
- D-Xylose ⇌ D-Xylulose in the cytosol. Xylose isomerase (EC 5.3.1.5), encoded by NP_bin_15_GM000869.
- ATP + D-Xylulose → ADP + H+ + D-Xylulose 5-phosphate in the cytosol. Xylulokinase (EC 2.7.1.17), encoded by NP_bin_15_GM000870.
- Maltose + Maltotriose → D-Glucose + Maltotetraose in the cytosol. Amylomaltase (maltotriose) (EC 2.4.1.25), encoded by NP_bin_15_GM001244.
- Maltose + Maltotetraose → D-Glucose + Maltopentaose in the cytosol. Amylomaltase (maltotetraose) (EC 2.4.1.25), encoded by NP_bin_15_GM001244.
- Maltose + Maltopentaose → D-Glucose + Maltohexaose in the cytosol. Amylomaltase (maltopentaose) (EC 2.4.1.25), encoded by NP_bin_15_GM001244.
- Maltose + Maltohexaose → D-Glucose + Maltoheptaose in the cytosol. Amylomaltase (maltohexaose) (EC 2.4.1.25), encoded by NP_bin_15_GM001244.
- H2O + Maltoheptaose → D-Glucose + Maltohexaose in the cytosol. Maltodextrin glucosidase (maltoheptaose) (EC 3.2.1.20), encoded by NP_bin_15_GM001347.
- H2O + Maltohexaose → D-Glucose + Maltopentaose in the cytosol. Maltodextrin glucosidase (maltohexaose) (EC 3.2.1.20), encoded by NP_bin_15_GM001347.
- H2O + Maltopentaose → D-Glucose + Maltotetraose in the cytosol. Maltodextrin glucosidase (maltopentaose) (EC 3.2.1.20, 3.2.1.74), encoded by NP_bin_15_GM001347.
- H2O + Maltotetraose → D-Glucose + Maltotriose in the cytosol. Maltodextrin glucosidase (maltotetraose), encoded by NP_bin_15_GM001347.
- H2O + Maltotriose → D-Glucose + Maltose in the cytosol. Maltodextrin glucosidase (maltotriose) (EC 3.2.1.20), encoded by NP_bin_15_GM001347.
- ATP + CoA + Phenylacetic acid → AMP + Phenylacetyl-CoA + Diphosphate in the cytosol. Phenylacetate-CoA ligase (EC 6.2.1.30), encoded by NP_bin_15_GM000533 or NP_bin_15_GM000913.
- H2O + Phenylacetyl-CoA → CoA + H+ + Phenylacetic acid in the cytosol. Phenylacetyl-CoA thioesterase, no gene assigned.

Genes: NP_bin_15_GM001434, NP_bin_15_GM001787, NP_bin_15_GM000812, NP_bin_15_GM001066, NP_bin_15_GM001348, NP_bin_15_GM001244, NP_bin_15_GM000667, NP_bin_15_GM000712, NP_bin_15_GM000860, NP_bin_15_GM001158, NP_bin_15_GM001186, NP_bin_15_GM001081, NP_bin_15_GM000445, NP_bin_15_GM001653, NP_bin_15_GM000762, NP_bin_15_GM001245, NP_bin_15_GM001188, NP_bin_15_GM000441, NP_bin_15_GM000889, NP_bin_15_GM001216, NP_bin_15_GM000446, NP_bin_15_GM001189, NP_bin_15_GM001201, NP_bin_15_GM001347, NP_bin_15_GM001200, NP_bin_15_GM000855, NP_bin_15_GM000856, NP_bin_15_GM000533, NP_bin_15_GM000913, NP_bin_15_GM001766, NP_bin_15_GM001258, NP_bin_15_GM000290, NP_bin_15_GM001082, NP_bin_15_GM000668, NP_bin_15_GM000666, NP_bin_15_GM000708, NP_bin_15_GM000707, NP_bin_15_GM000619, NP_bin_15_GM001380, NP_bin_15_GM001694, NP_bin_15_GM000869, NP_bin_15_GM000870